1496.6058.PATRIC.KEGGprot.bhi (csbl/cdifficile_diet_interactions): Exchange and demand reactions
Organism: an organism or community that the file does not name
48 reactions.

Boundary reactions, extracellular, both ways: Pyridoxol; Cytosine; L-Leucine; Riboflavin; L-Isoleucine; L-Valine; Folate; PAN; Mn2+; Trithionate; L-Tyrosine; Nitrate; Ca2+; BIOT; L-Tryptophan; Phosphate; L-Lysine; Mg; L-Arginine; Nicotinamide; Nitrite; Fe2+; L-Histidine; L-Proline; Na+; Sulfite; Co2+; Sucrose; L-Glutamate; Cl-; L-Phenylalanine; K+; HYXN; L-Methionine; Ubiquinol-8; H+; D-glucose-6-phosphate; H2O; L-Alanine; L-Asparagine; L-Aspartate; L-Cysteine; L-Glutamine; Glycine; L-Serine; L-Threonine; D-Glucose.

Boundary reactions, cytosol, leaves the system: Biomass.